Cardiolipin Biosynthesis CL(18:4(6Z,9Z,12Z,15Z)/18:4(6Z,9Z,12Z,15Z)/20:4(5Z,8Z,11Z,14Z)/18:1(9Z)) (SMP0298245)

Organism: Mus musculus
Category: Metabolite Pathway / Metabolic

Summary
Cardiolipin (CL) is an important component of the inner mitochondrial membrane where it constitutes about 20% of the total lipid composition. It is essential for the optimal function of numerous enzymes that are involved in mitochondrial energy metabolism (Wikipedia). Cardiolipin biosynthesis occurs mainly in the mitochondria, but there also exists an alternative synthesis route for CDP-diacylglycerol that takes place in the endoplasmic reticulum. This second route may supplement this pathway. All membrane-localized enzymes are coloured dark green in the image. First, dihydroxyacetone phosphate (or glycerone phosphate) from glycolysis is used by the cytosolic enzyme glycerol-3-phosphate dehydrogenase [NAD(+)] to synthesize sn-glycerol 3-phosphate. Second, the mitochondrial outer membrane enzyme glycerol-3-phosphate acyltransferase esterifies an acyl-group to the sn-1 position of sn-glycerol 3-phosphate to form 1-acyl-sn-glycerol 3-phosphate (lysophosphatidic acid or LPA). Third, the enzyme 1-acyl-sn-glycerol-3-phosphate acyltransferase converts LPA into phosphatidic acid (PA or 1,2-diacyl-sn-glycerol 3-phosphate) by esterifying an acyl-group to the sn-2 position of the glycerol backbone. PA is then transferred to the inner mitochondrial membrane to continue cardiolipin synthesis. Fourth, magnesium-dependent phosphatidate cytidylyltransferase catalyzes the conversion of PA into CDP-diacylglycerol. Fifth, CDP-diacylglycerol--glycerol-3-phosphate 3-phosphatidyltransferase synthesizes phosphatidylglycerophosphate (PGP). Sixth, phosphatidylglycerophosphatase and protein-tyrosine phosphatase dephosphorylates PGP to form phosphatidylglycerol (PG). Last, cardiolipin synthase catalyzes the synthesis of cardiolipin by transferring a phosphatidyl group from a second CDP-diacylglycerol to PG. It requires a divalent metal cation cofactor.

References
PMID 3027100, PMID 3755721, PMID 3015943, PMID 1721057, PMID 16682971, PMID 16141072